blankName (saracardoso/Metabolic_Models): Androgen metabolism
Organism: Homo sapiens
29 reactions and 23 genes.

- H+ + NADPH + O2 + pregnenolone → 17alpha-hydroxypregnenolone + H2O + NADP+ in the endoplasmic reticulum. MAR01945 (EC 1.14.99.9), encoded by CYP17A1. Closed in the default model.
- 17alpha-hydroxypregnenolone + NADPH + O2 ⇌ acetate + dehydroepiandrosterone + H2O + NADP+ in the endoplasmic reticulum. MAR01960 (EC 1.14.99.-), encoded by CYP17A1 or BCO2. PMID 7578007, 10049998, 7578007, 10049998.
- dehydroepiandrosterone + NAD+ → 5-androstene-3,17-dione + H+ + NADH in the endoplasmic reticulum. MAR01968 (EC 1.1.1.145), encoded by HSD3B1 or HSD3B2. Closed in the default model.
- 5-androstene-3,17-dione + H+ + NAD+ → 4-androstene-3,17-dione + NADH in the endoplasmic reticulum. MAR01971 (EC 5.3.3.1), encoded by HSD3B1 or HSD3B2. PMID 2243100, 9536209. Closed in the default model.
- 4-androstene-3,17-dione + H+ + NADPH → NADP+ + testosterone in the endoplasmic reticulum. MAR01974 (EC 1.1.1.62, 1.1.1.64), encoded by HSD17B6 or HSD17B2 or HSD17B1 or HSD17B3 or HSD17B7 or HSD17B12 or AKR1C3 or HSD17B11 or HSD17B8. PMID 10049998. Closed in the default model.
- H+ + NADPH + testosterone → 5-alpha-dihydrotestosterone + NADP+ in the endoplasmic reticulum. MAR01977 (EC 1.3.1.22), encoded by SRD5A3 or SRD5A1 or SRD5A2. PMID 2339109, 1944596, 9208814, 17986282, 9536209. Closed in the default model.
- 4-androstene-3,17-dione + H+ + NADPH → 5alpha-androstane-3,17-dione + NADP+ in the endoplasmic reticulum. MAR02015 (EC 1.3.1.22), encoded by SRD5A3 or SRD5A1 or SRD5A2. Closed in the default model.
- 5alpha-androstane-3,17-dione + H+ + NADH → androsterone + NAD+ in the endoplasmic reticulum. MAR02017 (EC 1.1.1.209, 1.1.1.213, 1.1.1.50), encoded by AKR1C2 or AKR1C1 or AKR1C3 or AKR1C4.
- 5alpha-androstane-3,17-dione + H+ + NADPH → androsterone + NADP+ in the endoplasmic reticulum. MAR02019 (EC 1.1.1.209, 1.1.1.213, 1.1.1.50), encoded by AKR1C2 or AKR1C1 or AKR1C3 or AKR1C4. Closed in the default model.
- androsterone sulfate + H2O ⇌ androsterone + H+ + sulfate in the cytosol. MAR02020 (EC 3.1.6.2), encoded by STS. PMID 2969800.
- 5-alpha-dihydrotestosterone + H+ + sulfate → 5alpha-dihydrotestosterone-sulfate + H2O in the cytosol. MAR02025 (EC 3.1.6.2), encoded by STS. PMID 11886493. Closed in the default model.
- H+ + NADPH + O2 + pregnenolone → 17alpha-hydroxypregnenolone + H2O + NADP+ in the cytosol. MAR01944 (EC 1.14.99.9), encoded by CYP17A1. PMID 10406467.
- 17alpha-hydroxypregnenolone + 2 H+ + 2 NADPH + O2 → acetaldehyde + dehydroepiandrosterone + 2 H2O + 2 NADP+ in the cytosol. MAR01958 (EC 4.1.2.30), encoded by CYP17A1. PMID 10406467, 9536209. Closed in the default model.
- dehydroepiandrosterone + NAD+ → 5-androstene-3,17-dione + H+ + NADH in the cytosol. MAR01967 (EC 1.1.1.145), encoded by HSD3B1 or HSD3B2. Closed in the default model.
- 5-androstene-3,17-dione + H+ + NAD+ → 4-androstene-3,17-dione + NADH in the cytosol. MAR01970 (EC 5.3.3.1), encoded by HSD3B1 or HSD3B2. PMID 2243100, 9536209. Closed in the default model.
- 4-androstene-3,17-dione + H+ + NADPH → NADP+ + testosterone in the cytosol. MAR01973 (EC 1.1.1.62, 1.1.1.64), encoded by HSD17B6 or HSD17B2 or HSD17B1 or HSD17B3 or HSD17B7 or HSD17B12 or AKR1C3 or HSD17B11 or HSD17B8. PMID 2197970, 8547185, 8075637, 9536209, 10049998. Closed in the default model.
- H+ + NADPH + testosterone → 5-alpha-dihydrotestosterone + NADP+ in the cytosol. MAR01976 (EC 1.3.1.22), encoded by SRD5A3 or SRD5A1 or SRD5A2. PMID 2339109, 1944596, 9208814, 17986282, 9536209.
- 5-alpha-dihydrotestosterone + H+ + NADPH ⇌ 5alpha-androstane-3alpha,17beta-diol + NADP+ in the cytosol. MAR01978 (EC 1.1.1.50), encoded by AKR1C4. PMID 11134149, 10487690.
- 4-androstene-3,17-dione + H+ + NADPH ⇌ 5alpha-androstane-3,17-dione + NADP+ in the cytosol. MAR02014 (EC 1.3.1.3, 1.3.99.6), encoded by AKR1D1.
- 5alpha-androstane-3,17-dione + H+ + NADH → androsterone + NAD+ in the cytosol. MAR02016 (EC 1.1.1.209, 1.1.1.213, 1.1.1.50), encoded by AKR1C2 or AKR1C1 or AKR1C3 or AKR1C4.
- 5alpha-androstane-3,17-dione + H+ + NADPH → androsterone + NADP+ in the cytosol. MAR02018 (EC 1.1.1.209, 1.1.1.213, 1.1.1.50), encoded by AKR1C2 or AKR1C1 or AKR1C3 or AKR1C4. Closed in the default model.
- dehydroepiandrosterone + PAPS → dehydroepiandrosterone sulfate + H+ + PAP in the cytosol. MAR01969 (EC 2.8.2.4), encoded by SULT1E1. PMID 7589785, 10049998.
- 17alpha-hydroxypregnenolone + NADPH + O2 → acetate + dehydroepiandrosterone + H2O + NADP+ in the cytosol. MAR01959 (EC 1.14.99.-), encoded by CYP17A1 or BCO2. PMID 7578007, 10049998, 7578007, 10049998.
- 17alpha-hydroxypregnenolone + PAPS → 17alpha-hydroxypregnenolone sulfate + H+ + PAP in the cytosol. MAR01962 (EC 2.8.2.2), encoded by SULT2B1. PMID 1606923, 10049998.
- 17alpha-hydroxypregnenolone sulfate + H2O → 17alpha-hydroxypregnenolone + H+ + sulfate in the cytosol. MAR01963 (EC 3.1.6.2), encoded by STS. PMID 1606923, 10049998.
- 17alpha-hydroxypregnenolone + NAD+ → H+ + NADH + pregn-5-ene-3,20-dione-17-ol in the cytosol. MAR01982 (EC 1.1.1.145), encoded by HSD3B1 or HSD3B2. PMID 2243100, 2770297, 1944309, 12832414. Closed in the default model.
- pregn-5-ene-3,20-dione-17-ol → 17alpha-hydroxyprogesterone in the cytosol. MAR01983 (EC 5.3.3.1), encoded by HSD3B1 or HSD3B2. PMID 2243100. Closed in the default model.
- PAPS + pregnenolone → H+ + PAP + pregnenolone sulfate in the cytosol. MAR01952 (EC 2.8.2.2), encoded by SULT2B1.
- H2O + pregnenolone sulfate → H+ + pregnenolone + sulfate in the cytosol. MAR01953 (EC 3.1.6.2), encoded by STS. PMID 10049998, 1606923.

Genes: CYP17A1, SULT2B1, STS, BCO2, HSD3B1, HSD3B2, SULT1E1, HSD17B6, HSD17B2, HSD17B1, HSD17B3, HSD17B7, HSD17B12, AKR1C3, HSD17B11, HSD17B8, SRD5A3, SRD5A1, SRD5A2, AKR1C4, AKR1D1, AKR1C2, AKR1C1